One subsystem of Rectum.out.p_ctg.gfa.seq.fa.len.circular.fa.143 (ParkinsonLab/ChickenGIT_modeling), a genome-scale metabolic model of an organism or community that the file does not name: 4 reactions and 1 gene.

reaction | equation | compartment | EC | gene rule | PMID
CDP-choline:1,2-diacyl-sn-glycerol cholinephosphotransferase | CDPcholine + 1,2-Diacyl-sn-glycerol -> H+ + CMP + Lecithin | cytosol | 2.7.8.2, 2.7.8.16 | Rectum_out_p_ctg_gfa_seq_fa_len_circular_618462_619388 | -
CDP-choline:1-alkyl-2-acetylglycerol cholinephosphotransferase | CDPcholine + 1-Alkyl-2-acetyl-sn-glycerol <-> H+ + CMP + 2-Acetyl-1-alkyl-sn-glycero-3-phosphocholine | cytosol | 2.7.8.2, 2.7.8.16 | Rectum_out_p_ctg_gfa_seq_fa_len_circular_618462_619388 | -
CMP-N-trimethyl-2-aminoethylphosphonate:1,2-diacylglycerol cholinephosphotransferase | 1,2-Diacyl-sn-glycerol + CMP-2-trimethylaminoethylphosphonate <-> H+ + CMP + Diacylglyceryl-2-trimethylaminoethylphosphonate | cytosol | 2.7.8.2, 2.7.8.16 | Rectum_out_p_ctg_gfa_seq_fa_len_circular_618462_619388 | -
rxn07266 | CDPcholine + 1-Alkyl-2-acylglycerol <-> H+ + CMP + 1-Radyl-2-acyl-sn-glycero-3-phosphocholine | cytosol | 2.7.8.2, 2.7.8.16 | Rectum_out_p_ctg_gfa_seq_fa_len_circular_618462_619388 | -

Subsystem: phosphatidylcholine biosynthesis I